A KEGG organism pathway
Organism: Entomospira nematocerorum (Prokaryotes > Bacteria > Spirochaetota > Entomospira)
Projected from a reference pathway through KEGG orthologs, so not all of it need apply to this organism.
Only part of this genome's gene assignments is listed here.

Reaction sequence 1 (genes listed for only part of it):
Step 1: Acetyl-[acyl-carrier protein] + Malonyl-[acyl-carrier protein] => Acetoacetyl-[acp]. Acetyl-[acyl-carrier protein] + Malonyl-[acyl-carrier protein] <=> Acetoacetyl-[acp] + CO2 + Acyl-carrier protein (R04355, EC 2.3.1.179). Catalysed by 3-oxoacyl-[acyl-carrier-protein] synthase II: fabF (PVA44_01070).
Step 2: Acetoacetyl-[acp] => (3R)-3-Hydroxybutanoyl-[acyl-carrier protein]. (3R)-3-Hydroxybutanoyl-[acyl-carrier protein] + NADP+ <=> Acetoacetyl-[acp] + NADPH + H+ (R04533, EC 1.1.1.100). Catalysed by 3-oxoacyl-[acyl-carrier protein] reductase: fabG (PVA44_01075).
Step 3: (3R)-3-Hydroxybutanoyl-[acyl-carrier protein] => But-2-enoyl-[acyl-carrier protein]. (3R)-3-Hydroxybutanoyl-[acyl-carrier protein] <=> But-2-enoyl-[acyl-carrier protein] + H2O (R04428, EC 4.2.1.59). Catalysed by 3-hydroxyacyl-[acyl-carrier-protein] dehydratase: fabZ (PVA44_01065).
Step 4: But-2-enoyl-[acyl-carrier protein] => Butyryl-[acp]. Reaction R04429 or R04430.
Step 5: Butyryl-[acp] + Malonyl-[acyl-carrier protein] => 3-Oxohexanoyl-[acp]. Butyryl-[acp] + Malonyl-[acyl-carrier protein] <=> 3-Oxohexanoyl-[acp] + CO2 + Acyl-carrier protein (R04952, EC 2.3.1.179). Catalysed by 3-oxoacyl-[acyl-carrier-protein] synthase II: fabF.
Step 6: 3-Oxohexanoyl-[acp] => (3R)-3-Hydroxyhexanoyl-[acyl-carrier protein]. (3R)-3-Hydroxyhexanoyl-[acyl-carrier protein] + NADP+ <=> 3-Oxohexanoyl-[acp] + NADPH + H+ (R04953, EC 1.1.1.100). Catalysed by 3-oxoacyl-[acyl-carrier protein] reductase: fabG.
Step 7: (3R)-3-Hydroxyhexanoyl-[acyl-carrier protein] => trans-Hex-2-enoyl-[acp]. (3R)-3-Hydroxyhexanoyl-[acyl-carrier protein] <=> trans-Hex-2-enoyl-[acp] + H2O (R04954, EC 4.2.1.59). Catalysed by 3-hydroxyacyl-[acyl-carrier-protein] dehydratase: fabZ.
Step 8: trans-Hex-2-enoyl-[acp] => Hexanoyl-[acp]. Reaction R04955 or R04956.
Step 9: Hexanoyl-[acp] + Malonyl-[acyl-carrier protein] => 3-Oxooctanoyl-[acp]. Hexanoyl-[acp] + Malonyl-[acyl-carrier protein] <=> 3-Oxooctanoyl-[acp] + CO2 + Acyl-carrier protein (R04957, EC 2.3.1.179). Catalysed by 3-oxoacyl-[acyl-carrier-protein] synthase II: fabF.
Step 10: 3-Oxooctanoyl-[acp] => (3R)-3-Hydroxyoctanoyl-[acyl-carrier protein]. (3R)-3-Hydroxyoctanoyl-[acyl-carrier protein] + NADP+ <=> 3-Oxooctanoyl-[acp] + NADPH + H+ (R04536, EC 1.1.1.100). Catalysed by 3-oxoacyl-[acyl-carrier protein] reductase: fabG.
Step 11: (3R)-3-Hydroxyoctanoyl-[acyl-carrier protein] => trans-Oct-2-enoyl-[acp]. (3R)-3-Hydroxyoctanoyl-[acyl-carrier protein] <=> trans-Oct-2-enoyl-[acp] + H2O (R04537, EC 4.2.1.59). Catalysed by 3-hydroxyacyl-[acyl-carrier-protein] dehydratase: fabZ.
Step 12: trans-Oct-2-enoyl-[acp] => Octanoyl-[acp]. Reaction R04958 or R04959.
Step 13: Octanoyl-[acp] + Malonyl-[acyl-carrier protein] => 3-Oxodecanoyl-[acp]. Octanoyl-[acp] + Malonyl-[acyl-carrier protein] <=> 3-Oxodecanoyl-[acp] + CO2 + Acyl-carrier protein (R04960, EC 2.3.1.179). Catalysed by 3-oxoacyl-[acyl-carrier-protein] synthase II: fabF.
Step 14: 3-Oxodecanoyl-[acp] => (3R)-3-Hydroxydecanoyl-[acyl-carrier protein]. (3R)-3-Hydroxydecanoyl-[acyl-carrier protein] + NADP+ <=> 3-Oxodecanoyl-[acp] + NADPH (R04534, EC 1.1.1.100). Catalysed by 3-oxoacyl-[acyl-carrier protein] reductase: fabG.
Step 15: (3R)-3-Hydroxydecanoyl-[acyl-carrier protein] => trans-Dec-2-enoyl-[acp]. (3R)-3-Hydroxydecanoyl-[acyl-carrier protein] <=> trans-Dec-2-enoyl-[acp] + H2O (R04535, EC 4.2.1.59). Catalysed by 3-hydroxyacyl-[acyl-carrier-protein] dehydratase: fabZ.
Step 16: trans-Dec-2-enoyl-[acp] => Decanoyl-[acp]. Reaction R04961 or R04962.
Step 17: Decanoyl-[acp] + Malonyl-[acyl-carrier protein] => 3-Oxododecanoyl-[acp]. Decanoyl-[acp] + Malonyl-[acyl-carrier protein] <=> 3-Oxododecanoyl-[acp] + CO2 + Acyl-carrier protein (R04963, EC 2.3.1.179). Catalysed by 3-oxoacyl-[acyl-carrier-protein] synthase II: fabF.
Step 18: 3-Oxododecanoyl-[acp] => (3R)-3-Hydroxydodecanoyl-[acyl-carrier protein]. (3R)-3-Hydroxydodecanoyl-[acyl-carrier protein] + NADP+ <=> 3-Oxododecanoyl-[acp] + NADPH + H+ (R04964, EC 1.1.1.100). Catalysed by 3-oxoacyl-[acyl-carrier protein] reductase: fabG.
Step 19: (3R)-3-Hydroxydodecanoyl-[acyl-carrier protein] => trans-Dodec-2-enoyl-[acp]. (3R)-3-Hydroxydodecanoyl-[acyl-carrier protein] <=> trans-Dodec-2-enoyl-[acp] + H2O (R04965, EC 4.2.1.59). Catalysed by 3-hydroxyacyl-[acyl-carrier-protein] dehydratase: fabZ.
Step 20: trans-Dodec-2-enoyl-[acp] => Dodecanoyl-[acyl-carrier protein]. Reaction R04724 or R04725.
Step 21: Dodecanoyl-[acyl-carrier protein] + Malonyl-[acyl-carrier protein] => 3-Oxotetradecanoyl-[acp]. Dodecanoyl-[acyl-carrier protein] + Malonyl-[acyl-carrier protein] <=> 3-Oxotetradecanoyl-[acp] + CO2 + Acyl-carrier protein (R04726, EC 2.3.1.179). Catalysed by 3-oxoacyl-[acyl-carrier-protein] synthase II: fabF.
Step 22: 3-Oxotetradecanoyl-[acp] => (3R)-3-Hydroxytetradecanoyl-[acyl-carrier protein]. (3R)-3-Hydroxytetradecanoyl-[acyl-carrier protein] + NADP+ <=> 3-Oxotetradecanoyl-[acp] + NADPH + H+ (R04566, EC 1.1.1.100). Catalysed by 3-oxoacyl-[acyl-carrier protein] reductase: fabG.
Step 23: (3R)-3-Hydroxytetradecanoyl-[acyl-carrier protein] => trans-Tetradec-2-enoyl-[acp]. (3R)-3-Hydroxytetradecanoyl-[acyl-carrier protein] <=> trans-Tetradec-2-enoyl-[acp] + H2O (R04568, EC 4.2.1.59). Catalysed by 3-hydroxyacyl-[acyl-carrier-protein] dehydratase: fabZ.
Step 24: trans-Tetradec-2-enoyl-[acp] => Tetradecanoyl-[acp]. Reaction R04966 or R04967.
Step 25: Tetradecanoyl-[acp] + Malonyl-[acyl-carrier protein] => 3-Oxohexadecanoyl-[acp]. Tetradecanoyl-[acp] + Malonyl-[acyl-carrier protein] <=> 3-Oxohexadecanoyl-[acp] + CO2 + Acyl-carrier protein (R04968, EC 2.3.1.179). Catalysed by 3-oxoacyl-[acyl-carrier-protein] synthase II: fabF.
Step 26: 3-Oxohexadecanoyl-[acp] => (3R)-3-Hydroxypalmitoyl-[acyl-carrier protein]. (3R)-3-Hydroxypalmitoyl-[acyl-carrier protein] + NADP+ <=> 3-Oxohexadecanoyl-[acp] + NADPH + H+ (R04543, EC 1.1.1.100). Catalysed by 3-oxoacyl-[acyl-carrier protein] reductase: fabG.
Step 27: (3R)-3-Hydroxypalmitoyl-[acyl-carrier protein] => trans-Hexadec-2-enoyl-[acp]. (3R)-3-Hydroxypalmitoyl-[acyl-carrier protein] <=> trans-Hexadec-2-enoyl-[acp] + H2O (R04544, EC 4.2.1.59). Catalysed by 3-hydroxyacyl-[acyl-carrier-protein] dehydratase: fabZ.
Step 28: trans-Hexadec-2-enoyl-[acp] => Hexadecanoyl-[acp]. Reaction R04969 or R04970.

Further reactions:
Hexanoyl-CoA => trans-Hex-2-enoyl-CoA. Hexanoyl-CoA + FAD <=> trans-Hex-2-enoyl-CoA + FADH2 (R04751, EC 1.3.8.1). Catalysed by butyryl-CoA dehydrogenase: PVA44_05870.
Butanoyl-CoA <=> Crotonoyl-CoA. Butanoyl-CoA + FAD <=> FADH2 + Crotonoyl-CoA (R01175, EC 1.3.8.1). Catalysed by butyryl-CoA dehydrogenase: PVA44_05870.
Hexadecanoic acid => Palmitoyl-CoA. ATP + Hexadecanoic acid + CoA <=> AMP + Palmitoyl-CoA + Diphosphate (R01280, EC 6.2.1.3). Catalysed by long-chain-fatty-acid---CoA ligase: PVA44_05575.
Hexadecanoyl-[acp] => 3-Oxostearoyl-[acp]. Hexadecanoyl-[acp] + Malonyl-[acyl-carrier protein] <=> 3-Oxostearoyl-[acp] + Acyl-carrier protein + CO2 (R07762, EC 2.3.1.179). Catalysed by 3-oxoacyl-[acyl-carrier-protein] synthase II: fabF.
3-Oxostearoyl-[acp] => (3R)-3-Hydroxyoctadecanoyl-[acyl-carrier protein]. 3-Oxostearoyl-[acp] + NADPH + H+ <=> (3R)-3-Hydroxyoctadecanoyl-[acyl-carrier protein] + NADP+ (R07763, EC 1.1.1.100). Catalysed by 3-oxoacyl-[acyl-carrier protein] reductase: fabG.
(3R)-3-Hydroxyoctadecanoyl-[acyl-carrier protein] => (2E)-Octadecenoyl-[acp]. (3R)-3-Hydroxyoctadecanoyl-[acyl-carrier protein] <=> (2E)-Octadecenoyl-[acp] + H2O (R07764, EC 2.3.1.-, 4.2.1.-). Catalysed by 3-hydroxyacyl-[acyl-carrier-protein] dehydratase: fabZ.

This pathway is Fatty acid metabolism - Entomospira nematocerorum.
KEGG pathway enem01212
Class: Pathway map

Modules complete in this genome:
beta-Oxidation, acyl-CoA synthesis (M00086)
Fatty acid biosynthesis, elongation (M00083)
